One subsystem of blankName (saracardoso/Metabolic_Models), a genome-scale metabolic model of Homo sapiens: 18 reactions and 18 genes.

1. MAR04657, EC 2.3.1.37
   2-amino-3-oxoadipate + H+ → 5-aminolevulinate + CO2  (mitochondria)
   Genes: ALAS1 or ALAS2 or CPNE7
   Evidence: PMID 7592562 Closed in the default model.

2. MAR04744, EC 4.2.1.24
   2 5-aminolevulinate → H+ + 2 H2O + porphobilinogen  (cytosol)
   Genes: ALAD
   Evidence: PMID 15144063, 2394940

3. MAR04746, EC 2.5.1.61
   H2O + 4 porphobilinogen → 4 H+ + hydroxymethylbilane + 4 NH3  (cytosol)
   Genes: HMBS
   Evidence: PMID 1418238

4. MAR04748, EC 4.2.1.75
   hydroxymethylbilane → H2O + uroporphyrinogen III  (cytosol)
   Genes: UROS
   Evidence: PMID 3138984, 6466301, 7092213 Closed in the default model.

5. MAR04750, EC 4.1.1.37
   4 H+ + uroporphyrinogen III → 4 CO2 + coproporphyrinogen III  (cytosol)
   Genes: UROD

6. MAR04752, EC 1.3.3.3
   coproporphyrinogen III + 2 H+ + O2 → 2 CO2 + 2 H2O + protoporphyrinogen IX  (cytosol)
   Genes: CPOX
   Evidence: PMID 11248690, 16176984, 16239244

7. MAR04757, EC 1.3.3.4
   3 O2 + protoporphyrinogen IX → 3 H2O2 + protoporphyrin  (cytosol)
   Genes: PPOX

8. MAR04770
   coproporphyrin III + 6 H+ ⇌ coproporphyrinogen III  (cytosol)
   Evidence: PMID 11281297

9. MAR04769
   6 H+ + uroporphyrin I ⇌ uroporphyrinogen III  (cytosol)
   Evidence: PMID 11281297

10. MAR04771
   H2O + uroporphyrinogen I ⇌ hydroxymethylbilane  (cytosol)

11. MAR04755, EC 1.3.3.4
   3 O2 + protoporphyrinogen IX → 3 H2O2 + protoporphyrin  (mitochondria)
   Genes: PPOX
   Evidence: PMID 14535846, 16621625, 9578577

12. MAR04758, EC 4.99.1.1
   Fe2+ [mitochondria] + protoporphyrin [mitochondria] → 2 H+ [cytosol] + heme [mitochondria]
   Genes: FECH
   Evidence: PMID 11175906, 11215517, 11853551, 11947230, 1624416, 182145, 2310748, 3196293, 3702737, 406931, 6425295, 7309736, 8818224, 9712849, 9808757

13. MAR04764, EC 1.3.1.24
   biliverdin + H+ + NADH → bilirubin + NAD+  (cytosol)
   Genes: BLVRB or BLVRA

14. MAR04772, EC 4.1.1.37
   4 H+ + uroporphyrinogen I → 4 CO2 + coproporphyrinogen I  (cytosol)
   Genes: UROD
   Evidence: PMID 17360334

15. MAR04773
   coproporphyrin I + 6 H+ ⇌ coproporphyrinogen I  (cytosol)
   Evidence: PMID 11281297

16. MAR08634, EC 1.5.1.30, 1.3.1.24
   biliverdin + H+ + NADPH → bilirubin + NADP+  (cytosol)
   Genes: BLVRB or BLVRA

17. MAR03991, EC 1.16.3.1
   4 Fe2+ + 4 H+ + O2 → 4 Fe3+ + 2 H2O  (extracellular)
   Genes: CP or HPS3 or FXN or FTH1 or FTMT
   Evidence: PMID 16405854, 2154449, 9162052, 9722559

18. MAR06395, EC 1.-.-.-
   ascorbate + 2 Fe3+ → dehydroascorbic acid + 2 Fe2+ + 2 H+  (extracellular)
   Genes: CYBRD1 Closed in the default model.

Subsystem: Porphyrin metabolism